One subsystem of Serinicoccus-marinus (paromita98/RECONSTRUCTION-OF-GENOME-SCALE-METABOLIC-MODEL), a genome-scale metabolic model of Serinicoccus marinus: 3 reactions.

1. 2-amino-4-hydroxy-6-(D-erythro-1,2,3-trihydroxypropyl)-7,8-dihydropteridine glycolaldehyde-lyase, EC 4.1.2.25
   Dihydroneopterin -> Glycolaldehyde + 6-hydroxymethyl dihydropterin  (cytosol)

2. ATP:2-amino-4-hydroxy-6-hydroxymethyl-7,8-dihydropteridine 6'-pyrophosphotransferase, EC 2.7.6.3
   ATP + 6-hydroxymethyl dihydropterin -> H+ + AMP + 2-Amino-4-hydroxy-6-hydroxymethyl-7-8-dihydropteridinediphosphate  (cytosol)

3. 2-amino-4-hydroxy-6-hydroxymethyldihydropteridine diphosphokinase, EC 2.7.6.3
   ATP + 2-amino-6-[1-hydroxyethyl]-7-methyl-7,8-dihydropterin -> 2 H+ + AMP + [1-(2-amino-7-methyl-4-oxo-7,8-dihydro-3H-pteridin-6-yl)]ethyl diphosphate  (cytosol)

Subsystem: 6-hydroxymethyl-dihydropterin diphosphate biosynthesis II (Methanocaldococcus)